One subsystem of AGORA2 Acinetobacter lwoffii NIPH 478, a genome-scale metabolic model of Acinetobacter lwoffii NIPH 478, version 2.01: 11 reactions and 20 genes.

1. S-Alkyl-L-cysteine S-oxide alkyl-sulfenate-lyase
   S-Alkyl-L-cysteine S-oxide <=> 2-aminoacrylic acid + Alkyl sulfenate  (cytosol)
   Genes: WP_035335417.1 or F923_RS14640

2. Adenosine phosphosulfate reductase (Menaquinol), EC 1.8.4.8
   Menaquinol 8 + Phosphoadenosine phosphosulfate => 2 proton + Menaquinone 8 + adenosine 3,5-bismonophosphate(4-) + Sulfite  (cytosol)
   Genes: 1217668.3.1763_12.peg

3. sulfite reductase (NADPH2), EC 1.8.1.2
   5 proton + 3 Nicotinamide adenine dinucleotide phosphate - reduced + Sulfite => 3 Water + Hydrogen sulfide + 3 Nicotinamide adenine dinucleotide phosphate  (cytosol)
   Genes: 1217668.3.253_14.peg

4. thiol-containing-reductant:hydroperoxide oxidoreductase
   2 Aryl thiol + Hydroperoxide <=> Water + alcohol + Oxidized thiol-containing reductant (R-S-S-R)  (cytosol)
   Genes: WP_005108116.1 or WP_005106433.1 or ahpC

5. 2-mercaptoethanesulfonate,acetoacetate:NADP+ oxidoreductase
   Acetoacetate + Coenzyme M + Nicotinamide adenine dinucleotide phosphate <=> Carbon dioxide + Nicotinamide adenine dinucleotide phosphate - reduced + 2-(2-Oxopropylthio)ethanesulfonate  (cytosol)
   Genes: trxB or WP_004730595.1

6. S-Methyl-3-phospho-1-thio-D-glycerate phosphohydrolase
   Water + S-Methyl-3-phospho-1-thio-D-glycerate <=> proton + S-Methyl-1-thio-D-glycerate + hydrogenphosphate  (cytosol)
   Genes: F923_RS01475 or WP_005108200.1 or F923_RS11475

7. Sulfoacetaldehyde acetyltransferase, EC 2.3.3.15
   hydrogenphosphate + Sulfoacetaldehyde => Acetyl phosphate + proton + Sulfite  (cytosol)
   Genes: F923_RS06210

8. Sulfate adenyltransferase, EC 2.7.7.4
   ATP + GTP + Water + sulfate => 5-adenylyl sulfate(2-) + GDP + hydrogenphosphate + Diphosphate  (cytosol)
   Genes: F923_RS08445 and F923_RS08440

9. FMN-dependent monooxygenase taurine
   Reduced FMN + O2 + Taurine => Aminoacetaldehyde + FMN + Water + proton + Sulfite  (cytosol)
   Genes: WP_005108204.1 or F923_RS12380

10. AMP,sulfite:thioredoxin-disulfide oxidoreductase(adenosine-5-phosphosulfate-forming), EC 1.8.4.10
   Water + Phosphoadenosine phosphosulfate + Reduced thioredoxin => AMP + 2 proton + hydrogenphosphate + Sulfite + Oxidized thioredoxin  (cytosol)
   Genes: F923_RS08840 and F923_RS08840

11. Thioredoxin reductase (EC 1.8.1.9)
   proton + Nicotinamide adenine dinucleotide phosphate - reduced + Oxidized thioredoxin <=> Nicotinamide adenine dinucleotide phosphate + Reduced thioredoxin  (cytosol)
   Genes: F923_RS15250 or F923_RS09435

Genes: WP_035335417.1, F923_RS14640, 1217668.3.1763_12.peg, WP_005108116.1, WP_005106433.1, ahpC, trxB, WP_004730595.1, F923_RS01475, WP_005108200.1, F923_RS11475, F923_RS08840, F923_RS06210, F923_RS08445, F923_RS08440, 1217668.3.253_14.peg, WP_005108204.1, F923_RS12380, F923_RS15250, F923_RS09435

Subsystem: Sulfur metabolism